Model Exported from COBRA Toolbox (hongzhonglu/yeast_GEM_multi_omics_analysis): Transport [c, e]
Organism: Saccharomyces cerevisiae S288C
210 reactions and 84 genes.

- ATP + H2O -> ADP + H+ + phosphate in the cytoplasm. ATPase, cytosolic, encoded by (PMP1 [YCR024C-A] and PMP2 [YEL017C-A] and PMA1 [YGL008C]) or (PMP1 [YCR024C-A] and PMP2 [YEL017C-A] and PMA2 [YPL036W]) or YND1 [YER005W].
- (R,R)-2,3-butanediol (s_0035) <-> (R,R)-2,3-butanediol (s_0036) in the cytoplasm. (R,R)-butanediol transport, no gene assigned.
- 2-methylbutyl acetate (s_0172) -> 2-methylbutyl acetate (s_0173) in the cytoplasm. 2-methylbutyl transport, no gene assigned.
- 5-formyltetrahydrofolic acid (s_0320) <-> 5-formyltetrahydrofolic acid (s_0319) in the cytoplasm. 5-formyltetrahydrofolic acid transport, no gene assigned.
- ethyl acetate (s_0685) -> ethyl acetate (s_0686) in the cytoplasm. acetic ester transport, no gene assigned.
- adenine (s_0384) + H+ (s_0796) -> adenine (s_0383) + H+ (s_0794) in the cytoplasm. adenine transport, encoded by FCY2 [YER056C] or FCY21 [YER060W] or FCY22 [YER060W-A].
- ammonium (s_0420) <-> ammonium (s_0419) in the cytoplasm. ammonia transport, encoded by ATO3 [YDR384C] or MEP1 [YGR121C] or MEP2 [YNL142W] or MEP3 [YPR138C].
- cytosine (s_0546) + H+ (s_0796) -> cytosine (s_0545) + H+ (s_0794) in the cytoplasm. cytosine transport, encoded by FCY2 [YER056C] or FCY21 [YER060W] or FCY22 [YER060W-A] or TPN1 [YGL186C].
- D-fructose (s_0554) -> D-fructose (s_0553) in the cytoplasm. D-fructose transport, encoded by HXT15 [YDL245C] or HXT7 [YDR342C] or HXT6 [YDR343C] or HXT3 [YDR345C] or HXT13 [YEL069C] or HXT10 [YFL011W] or HXT4 [YHR092C] or HXT1 [YHR094C] or HXT5 [YHR096C] or HXT8 [YJL214W] or HXT9 [YJL219W] or HXT16 [YJR158W] or HXT2 [YMR011W] or HXT17 [YNR072W] or HXT11 [YOL156W]. equation curated (Issue #332)
- D-mannose (s_0572) + H+ (s_0796) -> D-mannose (s_0571) + H+ (s_0794) in the cytoplasm. D-mannose transport, encoded by HXT15 [YDL245C] or HXT7 [YDR342C] or HXT1 [YHR094C] or HXT6 [YDR343C] or HXT3 [YDR345C] or HXT13 [YEL069C] or HXT10 [YFL011W] or HXT5 [YHR096C] or HXT8 [YJL214W] or HXT9 [YJL219W] or HXT16 [YJR158W] or HXT17 [YNR072W] or HXT11 [YOL156W].
- episterol (s_0659) <-> episterol (s_0657) in the cytoplasm. episterol transport, encoded by PDR11 [YIL013C] or AUS1 [YOR011W].
- ergosterol (s_0668) <-> ergosterol (s_0666) in the cytoplasm. ergosterol transport, encoded by PDR11 [YIL013C] or AUS1 [YOR011W].
- ethanolamine (s_0684) <-> ethanolamine (s_0683) in the cytoplasm. ethanolamine transport, encoded by HNM1 [YGL077C].
- fecosterol (s_0702) <-> fecosterol (s_0700) in the cytoplasm. fecosterol transport, encoded by PDR11 [YIL013C] or AUS1 [YOR011W].
- folate (s_0720) <-> folate (s_0719) in the cytoplasm. folic acid transport, no gene assigned.
- D-glucose (s_0565) -> D-glucose (s_0563) in the cytoplasm. glucose transport, encoded by HXT15 [YDL245C] or MPH2 [YDL247W] or HXT7 [YDR342C] or HXT6 [YDR343C] or HXT3 [YDR345C] or STL1 [YDR536W] or HXT13 [YEL069C] or HXT10 [YFL011W] or HXT4 [YHR092C] or HXT1 [YHR094C] or HXT5 [YHR096C] or HXT8 [YJL214W] or HXT9 [YJL219W] or HXT16 [YJR158W] or MPH3 [YJR160C] or GAL2 [YLR081W] or HXT2 [YMR011W] or HXT17 [YNR072W] or HXT11 [YOL156W] or CIN10 [YDR387C].
- H+ (s_0796) + L-glycine (s_1004) <-> H+ (s_0794) + L-glycine (s_1003) in the cytoplasm. glycine transport, encoded by AGP1 [YCL025C] or GAP1 [YKR039W] or TAT2 [YOL020W] or PUT4 [YOR348C] or DIP5 [YPL265W].
- guanine (s_0788) + H+ (s_0796) <-> guanine (s_0787) + H+ (s_0794) in the cytoplasm. guanine transport, encoded by FCY2 [YER056C] or FCY21 [YER060W] or FCY22 [YER060W-A].
- H+ (s_0796) + myo-inositol (s_1154) -> H+ (s_0794) + myo-inositol (s_1153) in the cytoplasm. inositol transport, encoded by ITR1 [YDR497C] or ITR2 [YOL103W].
- iron(2+) (s_0925) -> iron(2+) (s_0924) in the cytoplasm. iron (II) transport, encoded by FET4 [YMR319C] or FET3 [YMR058W].
- isoamyl acetate (s_0927) -> isoamyl acetate (s_0928) in the cytoplasm. isoamyl acetate transport, no gene assigned.
- isobutyl acetate (s_0935) -> isobutyl acetate (s_0936) in the cytoplasm. isobutyl acetate transport, no gene assigned.
- H+ (s_0796) + L-alanine (s_0956) <-> H+ (s_0794) + L-alanine (s_0955) in the cytoplasm. L-alanine transport, encoded by AGP1 [YCL025C] or GAP1 [YKR039W] or PUT4 [YOR348C] or DIP5 [YPL265W].
- H+ (s_0796) + L-asparagine (s_0970) <-> H+ (s_0794) + L-asparagine (s_0969) in the cytoplasm. L-asparagine transport, encoded by AGP1 [YCL025C] or GNP1 [YDR508C] or GAP1 [YKR039W] or DIP5 [YPL265W].
- H+ (s_0796) + L-aspartate (s_0974) <-> H+ (s_0794) + L-aspartate (s_0973) in the cytoplasm. L-aspartate transport, encoded by AGP3 [YFL055W] or GAP1 [YKR039W] or DIP5 [YPL265W].
- H+ (s_0796) + L-cysteine (s_0982) <-> H+ (s_0794) + L-cysteine (s_0981) in the cytoplasm. L-cystine transport, encoded by BAP2 [YBR068C] or TAT1 [YBR069C] or AGP1 [YCL025C] or BAP3 [YDR046C] or GNP1 [YDR508C] or GAP1 [YKR039W] or TAT2 [YOL020W].
- H+ (s_0796) + L-glutamate (s_0992) <-> H+ (s_0794) + L-glutamate (s_0991) in the cytoplasm. L-glutamate transport, encoded by AGP1 [YCL025C] or AGP3 [YFL055W] or GAP1 [YKR039W] or DIP5 [YPL265W].
- H+ (s_0796) + L-glutamine (s_1000) <-> H+ (s_0794) + L-glutamine (s_0999) in the cytoplasm. L-glutamine transport, encoded by AGP1 [YCL025C] or GNP1 [YDR508C] or GAP1 [YKR039W] or DIP5 [YPL265W].
- H+ (s_0796) + L-isoleucine (s_1017) <-> H+ (s_0794) + L-isoleucine (s_1016) in the cytoplasm. L-isoleucine transport, encoded by BAP2 [YBR068C] or TAT1 [YBR069C] or AGP1 [YCL025C] or BAP3 [YDR046C] or GAP1 [YKR039W].
- H+ (s_0796) + L-leucine (s_1022) <-> H+ (s_0794) + L-leucine (s_1021) in the cytoplasm. L-leucine transport, encoded by BAP2 [YBR068C] or TAT1 [YBR069C] or AGP1 [YCL025C] or BAP3 [YDR046C] or GNP1 [YDR508C] or GAP1 [YKR039W].
- H+ (s_0796) + L-lysine (s_1026) <-> H+ (s_0794) + L-lysine (s_1025) in the cytoplasm. L-lysine transport, encoded by GAP1 [YKR039W] or LYP1 [YNL268W].
- H+ (s_0796) + L-methionine (s_1030) <-> H+ (s_0794) + L-methionine (s_1029) in the cytoplasm. L-methionine transport, encoded by BAP2 [YBR068C] or AGP1 [YCL025C] or BAP3 [YDR046C] or GNP1 [YDR508C] or MUP1 [YGR055W] or MUP3 [YHL036W] or GAP1 [YKR039W].
- H+ (s_0796) + L-phenylalanine (s_1033) <-> H+ (s_0794) + L-phenylalanine (s_1032) in the cytoplasm. L-phenylalanine transport, encoded by BAP2 [YBR068C] or AGP1 [YCL025C] or BAP3 [YDR046C] or GAP1 [YKR039W] or TAT2 [YOL020W].
- H+ (s_0796) + L-serine (s_1041) <-> H+ (s_0794) + L-serine (s_1039) in the cytoplasm. L-serine transport, encoded by AGP1 [YCL025C] or GNP1 [YDR508C] or AGP3 [YFL055W] or GAP1 [YKR039W] or DIP5 [YPL265W] or TMS1 [YDR105C].
- H+ (s_0796) + L-threonine (s_1046) <-> H+ (s_0794) + L-threonine (s_1045) in the cytoplasm. L-threonine transport, encoded by AGP1 [YCL025C] or GNP1 [YDR508C] or GAP1 [YKR039W].
- H+ (s_0796) + L-tryptophan (s_1049) <-> H+ (s_0794) + L-tryptophan (s_1048) in the cytoplasm. L-tryptophan transport, encoded by BAP2 [YBR068C] or TAT1 [YBR069C] or BAP3 [YDR046C] or GAP1 [YKR039W] or TAT2 [YOL020W].
- H+ (s_0796) + L-tyrosine (s_1052) <-> H+ (s_0794) + L-tyrosine (s_1051) in the cytoplasm. L-tyrosine transport, encoded by BAP2 [YBR068C] or TAT1 [YBR069C] or AGP1 [YCL025C] or BAP3 [YDR046C] or GAP1 [YKR039W] or TAT2 [YOL020W].
- H+ (s_0796) + L-valine (s_1057) <-> H+ (s_0794) + L-valine (s_1056) in the cytoplasm. L-valine transport, encoded by BAP2 [YBR068C] or TAT1 [YBR069C] or AGP1 [YCL025C] or BAP3 [YDR046C] or GAP1 [YKR039W].
- lanosterol (s_1061) <-> lanosterol (s_1059) in the cytoplasm. lanosterol transport, encoded by PDR11 [YIL013C] or AUS1 [YOR011W].
- H+ (s_0796) + maltose (s_1106) -> H+ (s_0794) + maltose (s_1105) in the cytoplasm. maltose transport, encoded by MAL31 [YBR298C] or MPH2 [YDL247W] or MAL11 [YGR289C] or MPH3 [YJR160C].
- phenethyl acetate (s_1316) -> phenethyl acetate (s_1317) in the cytoplasm. phenethyl acetate transport, no gene assigned.
- H+ (s_0796) + phosphate (s_1324) <-> H+ (s_0794) + phosphate (s_1322) in the cytoplasm. phosphate transport, encoded by PHO89 [YBR296C] or PHO87 [YCR037C] or PHO90 [YJL198W] or PHO84 [YML123C] or PHO91 [YNR013C].
- H+ (s_0796) + potassium (s_1374) <-> H+ (s_0794) + potassium (s_1373) in the cytoplasm. potassium transport, encoded by NHX1 [YDR456W] or TRK1 [YJL129C].
- H+ (s_0796) + sodium (s_1437) <-> H+ (s_0794) + sodium (s_1438) in the cytoplasm. sodium proton antiporter, encoded by NHX1 [YDR456W] or NHA1 [YLR138W].
- sulphate (s_1468) -> sulphate (s_1467) in the cytoplasm. sulfate uniport, encoded by SUL1 [YBR294W] or SUL2 [YLR092W].
- taurine (s_1471) <-> taurine (s_1472) in the cytoplasm. taurine transport, no gene assigned.
- H2O (s_0805) <-> H2O (s_0803) in the cytoplasm. water diffusion, encoded by AQY2 [YLL052C] or AQY1 [YPR192W].
- 2-isopropylmalate (s_0162) <-> 2-isopropylmalate (s_0163) in the cytoplasm. 2-isopropylmalate transport, no gene assigned.
- 2-methylbutanol (s_0169) <-> 2-methylbutanol (s_0170) in the cytoplasm. 2-methyl-1-butanol transport, no gene assigned.
- 2-methylbutanal (s_0166) <-> 2-methylbutanal (s_0167) in the cytoplasm. 2-methylbutanal transport, no gene assigned.
- isobutyraldehyde (s_0937) <-> isobutyraldehyde (s_0938) in the cytoplasm. 2-methylpropanal transport, no gene assigned.
- 2-phenylethanol (s_0186) <-> 2-phenylethanol (s_0185) in the cytoplasm. 2-phenylethanol transport, no gene assigned.
- (S)-3-methyl-2-oxopentanoate (s_0058) <-> (S)-3-methyl-2-oxopentanoate (s_0056) in the cytoplasm. 3-methyl-oxopentanoate trasport, no gene assigned.
- 3-methylbutanal (s_0234) <-> 3-methylbutanal (s_0235) in the cytoplasm. 3-methylbutanal transport, no gene assigned. MetaNetX ID curated (PR #220)
- 4-aminobenzoate (s_0271) <-> 4-aminobenzoate (s_0272) in the cytoplasm. 4-aminobenzoate transport, no gene assigned.
- 7,8-diaminononanoate (s_0342) <-> 7,8-diaminononanoate (s_0341) in the cytoplasm. 7,8-diaminononanoate transport, no gene assigned.
- acetaldehyde (s_0360) <-> acetaldehyde (s_0359) in the cytoplasm. acetaldehyde transport, no gene assigned.
- citrate (s_0523) <-> citrate (s_0522) in the cytoplasm. citrate transport, no gene assigned.
- CO2 (s_0456) <-> CO2 (s_0458) in the cytoplasm. CO2 transport, no gene assigned.
- D-arabinose (s_0549) <-> D-arabinose (s_0548) in the cytoplasm. D-arabinose transport, encoded by HXT7 [YDR342C] or HXT4 [YHR092C].
- alpha-D-glucosamine 6-phosphate (s_0413) <-> alpha-D-glucosamine 6-phosphate (s_0412) in the cytoplasm. D-glucosamine 6-phosphate uniport, no gene assigned.
- D-xylose (s_0579) <-> D-xylose (s_0578) in the cytoplasm. D-xylose transport, encoded by HXT4 [YHR092C].
- 2'-deoxyadenosine (s_0133) -> 2'-deoxyadenosine (s_0132) in the cytoplasm. deoxyadenosine transport, no gene assigned.
- deoxycytidine (s_0611) -> deoxycytidine (s_0610) in the cytoplasm. deoxycytidine transport, no gene assigned.
- 2'-deoxyguanosine (s_0135) -> 2'-deoxyguanosine (s_0134) in the cytoplasm. deoxyguanosine transport, no gene assigned.
- 2'-deoxyinosine (s_0137) -> 2'-deoxyinosine (s_0136) in the cytoplasm. deoxyinosine transport, no gene assigned.
- dTTP (s_0651) <-> dTTP (s_0650) in the cytoplasm. dTTP uniport, no gene assigned.
- ethanol (s_0680) <-> ethanol (s_0681) in the cytoplasm. ethanol transport, no gene assigned.
- myristate (s_1163) <-> myristate (s_1161) in the cytoplasm. myristate (n-C14:0) transport, no gene assigned.
- fumarate (s_0726) <-> fumarate (s_0725) in the cytoplasm. formate transport, no gene assigned.
- glycolaldehyde (s_0776) <-> glycolaldehyde (s_0775) in the cytoplasm. glycoaldehyde transport, no gene assigned.
- guanosine (s_0791) -> guanosine (s_0790) in the cytoplasm. guanosine transport, no gene assigned.
- H+ (s_0796) -> H+ (s_0794) in the cytoplasm. H+ diffusion, no gene assigned.
- hypoxanthine (s_0844) <-> hypoxanthine (s_0843) in the cytoplasm. hypoxanthine transport, no gene assigned.
- indol-3-ylacetaldehyde (s_0850) <-> indol-3-ylacetaldehyde (s_0851) in the cytoplasm. indole-3-acetaldehyde transport, no gene assigned.
- inosine (s_0857) -> inosine (s_0856) in the cytoplasm. inosine transport, no gene assigned.
- isoamylol (s_0929) <-> isoamylol (s_0930) in the cytoplasm. isoamyl alcohol transport, no gene assigned.
- isobutanol (s_0932) <-> isobutanol (s_0933) in the cytoplasm. isobutyl alcohol transport, no gene assigned.
- L-arabinitol (s_0962) <-> L-arabinitol (s_0961) in the cytoplasm. L-arabinitol transport, no gene assigned.
- L-arabinose (s_0964) <-> L-arabinose (s_0963) in the cytoplasm. L-arabinoase transport, encoded by HXT7 [YDR342C] or HXT4 [YHR092C].
- L-homoserine (s_1015) <-> L-homoserine (s_1014) in the cytoplasm. L-homoserine transport, no gene assigned.
- (S)-malate (s_0067) <-> (S)-malate (s_0066) in the cytoplasm. L-malate transport, no gene assigned.
- (S)-malate (s_0067) + 2-oxoglutarate (s_0180) <-> (S)-malate (s_0066) + 2-oxoglutarate (s_0181) in the cytoplasm. alpha-ketoglutarate/malate transporter, no gene assigned.
- 2-oxoglutarate (s_0181) <-> 2-oxoglutarate (s_0180) in the cytoplasm. 2-oxoglutarate transport, no gene assigned.
- L-sorbose (s_1044) <-> L-sorbose (s_1043) in the cytoplasm. L-sorbose transport, encoded by HXT15 [YDL245C] or HXT7 [YDR342C] or HXT6 [YDR343C] or HXT3 [YDR345C] or HXT13 [YEL069C] or HXT10 [YFL011W] or HXT4 [YHR092C] or HXT5 [YHR096C] or HXT8 [YJL214W] or HXT9 [YJL219W] or HXT16 [YJR158W] or HXT17 [YNR072W] or HXT11 [YOL156W].
- NMN (s_1225) -> NMN (s_1224) in the cytoplasm. NMN transport, no gene assigned.
- oxygen (s_1277) <-> oxygen (s_1275) in the cytoplasm. O2 transport, no gene assigned.
- oxaloacetate (s_1271) <-> oxaloacetate (s_1272) in the cytoplasm. oxaloacetate transport, no gene assigned.
- adenosine 3',5'-bismonophosphate (s_0391) <-> adenosine 3',5'-bismonophosphate (s_0390) in the cytoplasm. PAP uniport, no gene assigned.
- phenylacetaldehyde (s_1318) <-> phenylacetaldehyde (s_1319) in the cytoplasm. phenylacetaldehyde transport, no gene assigned.
- D-ribose (s_0576) -> D-ribose (s_0575) in the cytoplasm. ribose transporter, encoded by HXT7 [YDR342C] or HXT4 [YHR092C].
- succinate (s_1459) <-> succinate (s_1458) in the cytoplasm. succinate transport, no gene assigned.
- thymidine (s_1494) <-> thymidine (s_1493) in the cytoplasm. thymidine transport, no gene assigned.
- tryptophol (s_1529) <-> tryptophol (s_1530) in the cytoplasm. tryptophol transport, no gene assigned.
- 9H-xanthine (s_0358) <-> 9H-xanthine (s_0357) in the cytoplasm. xanthine transport, no gene assigned.
- xanthosine (s_1564) -> xanthosine (s_1563) in the cytoplasm. xanthosine transport, no gene assigned.
- xylitol (s_1567) <-> xylitol (s_1566) in the cytoplasm. xylitol transport, encoded by HXT15 [YDL245C] or FPS1 [YLL043W].
- 14-demethyllanosterol (s_2766) <-> 14-demethyllanosterol (s_0122) in the cytoplasm. 14-demethyllanosterol transport, no gene assigned.
- ergosta-5,7,22,24(28)-tetraen-3beta-ol (s_2768) <-> ergosta-5,7,22,24(28)-tetraen-3beta-ol (s_0662) in the cytoplasm. ergosta-5,7,22,24(28)-tetraen-3beta-ol transport, no gene assigned.
- octanoate (s_1250) <-> octanoate (s_1248) in the cytoplasm. octanoate (n-C8:0) transport, no gene assigned.
- decanoate (s_0597) <-> decanoate (s_0595) in the cytoplasm. decanoate (n-C10:0) transport, no gene assigned.
- ATP + H2O + sterols <-> ADP + H+ + phosphate + sterols in the cytoplasm. Broad-range acid phosphatase DET1 (EC 3.1.3.-) (Decreased ergosterol transport protein 1), encoded by DET1 [YDR051C] or YOL075C. added after new annotation (PR #142)
- glycerol 2-phosphate(2-) (s_4063) <-> glycerol 2-phosphate(2-) (s_4062) in the cytoplasm. glycerol 2-phosphate(2-) transport, no gene assigned.
- H+ (s_0796) + O-phospho-L-threonine (s_4065) <-> H+ (s_0794) + O-phospho-L-threonine (s_4064) in the cytoplasm. L-Threonine phosphate transport in via proton symport, no gene assigned.
- H+ (s_0796) + guanosine 2'-monophosphate (s_4067) <-> H+ (s_0794) + guanosine 2'-monophosphate (s_4066) in the cytoplasm. Guanosine transport via proton symport, no gene assigned. added after the Biolog update (PR #149); guanosine 2'-monophosphate_P Source
- H+ (s_0796) + 3'-GMP (s_4069) <-> H+ (s_0794) + 3'-GMP (s_4068) in the cytoplasm. Guanosine transport via proton symport(for 3'-GMP), no gene assigned. added after the Biolog update (PR #149); 3'-GMP_P Source
- H+ (s_0796) + 2-phosphoglycolate (s_4070) <-> H+ (s_0794) + 2-phosphoglycolate (s_4071) in the cytoplasm. 2-Phosphoglycolate transport in/out via proton symport, no gene assigned.
- cysteamine S-phosphate (s_4075) <-> cysteamine S-phosphate (s_4072) in the cytoplasm. cysteamine S-phosphate transport via proton symport, no gene assigned. added after the Biolog update (PR #149); cysteamine S-phosphate_P Source
- H+ (s_0796) + 2-aminobutanoate (s_4080) <-> H+ (s_0794) + 2-aminobutanoate (s_4079) in the cytoplasm. 2-aminobutyrate transport, no gene assigned. added after the Biolog update (PR #149); 2-aminobutanoate_N Source
- H+ (s_0796) + uridine 2'-phosphate (s_4082) <-> H+ (s_0794) + uridine 2'-phosphate (s_4081) in the cytoplasm. Uridine 2'-phosphate transport in via proton symport, no gene assigned.
- H+ (s_0796) + 3'-UMP (s_4084) <-> H+ (s_0794) + 3'-UMP (s_4083) in the cytoplasm. 3'-UMP transport in via proton symport, no gene assigned.
- H+ (s_0796) + Gly-Met (s_4085) <-> H+ (s_0794) + Gly-Met (s_4086) in the cytoplasm. Gly-Met transport via proton symport, encoded by DAL5 [YJR152W] or PTR2 [YKR093W].
- H+ (s_0796) + N-phosphocreatine (s_4090) <-> H+ (s_0794) + N-phosphocreatine (s_4088) in the cytoplasm. N-phosphocreatine transport, no gene assigned. added after the Biolog update (PR #149); N-phosphocreatine_P Source
- H+ (s_0796) + creatinine (s_4091) <-> H+ (s_0794) + creatinine (s_4089) in the cytoplasm. creatinine transport, no gene assigned. added after the Biolog update (PR #149); N-phosphocreatine_P Source
- H+ (s_0796) + N(omega)-phospho-L-arginine (s_4093) <-> H+ (s_0794) + N(omega)-phospho-L-arginine (s_4092) in the cytoplasm. L-arginine phosphate transport in/out via proton symport, no gene assigned.
- H+ (s_0796) + triphosphate (s_4099) <-> H+ (s_0794) + triphosphate (s_4098) in the cytoplasm. Tripolyphosphate transport in via proton symport, no gene assigned.
- H+ (s_0796) + cytidine 2'-phosphate (s_4101) <-> H+ (s_0794) + cytidine 2'-phosphate (s_4100) in the cytoplasm. Cytidine- 2'- Monophosphate transport in via proton symport, no gene assigned.
- H+ (s_0796) + 2',3'-cyclic UMP (s_4103) <-> H+ (s_0794) + 2',3'-cyclic UMP (s_4102) in the cytoplasm. 2',3'-Cyclic UMP transport in via proton symport, no gene assigned.
- H+ (s_0796) + 3-sulfino-L-alanine (s_4105) <-> H+ (s_0794) + 3-sulfino-L-alanine (s_4104) in the cytoplasm. 3-Sulfino-L-alanine transport via proton antiport, no gene assigned.
- 3'-AMP (s_4107) <-> 3'-AMP (s_4106) in the cytoplasm. 3AMP transport via diffusion (extracellular to periplasm), no gene assigned.
- H+ (s_0796) + 6-O-alpha-D-glucopyranosyl-D-fructofuranose (s_4109) <-> H+ (s_0794) + 6-O-alpha-D-glucopyranosyl-D-fructofuranose (s_4108) in the cytoplasm. Palatinose transport in via proton symport, no gene assigned.
- H+ (s_0796) + N-acetyl-L-cysteine (s_4111) <-> H+ (s_0794) + N-acetyl-L-cysteine (s_4110) in the cytoplasm. Acetylcysteine transport via proton symport, no gene assigned.
- tetrathionate (s_4114) <-> tetrathionate (s_4112) in the cytoplasm. etrathionate transport via diffusion, no gene assigned.
- H+ (s_0796) + 5-dehydro-D-gluconate (s_4118) <-> H+ (s_0794) + 5-dehydro-D-gluconate (s_4117) in the cytoplasm. 5-Dehydro-D-gluconate transport via proton symport, no gene assigned.
- H+ (s_0796) + Ala-Asp (s_4119) <-> H+ (s_0794) + Ala-Asp (s_4120) in the cytoplasm. ala-L-asp-L transport via proton symport, encoded by DAL5 [YJR152W] or PTR2 [YKR093W].
- H+ (s_0796) + 2',3'-cyclic CMP (s_4127) <-> H+ (s_0794) + 2',3'-cyclic CMP (s_4126) in the cytoplasm. 2',3'-Cyclic CMP transport in via proton symport, no gene assigned.
- methanol (s_4123) -> methanol (s_4124) in the cytoplasm. Methanol diffusion, no gene assigned.
- H+ (s_0796) + methyl alpha-D-glucopyranoside (s_4125) <-> H+ (s_0794) + methyl alpha-D-glucopyranoside (s_4122) in the cytoplasm. alpha-Methyl-D-glucoside transport via proton symport, no gene assigned.
- D-tagatose (s_4130) <-> D-tagatose (s_4128) in the cytoplasm. D-tagatose uptake via diffusion, encoded by HXT15 [YDL245C] or HXT7 [YDR342C] or HXT6 [YDR343C] or HXT3 [YDR345C] or HXT13 [YEL069C] or HXT10 [YFL011W] or HXT4 [YHR092C] or HXT1 [YHR094C] or HXT5 [YHR096C] or HXT8 [YJL214W] or HXT9 [YJL219W] or HXT16 [YJR158W] or HXT2 [YMR011W] or HXT17 [YNR072W] or HXT11 [YOL156W]. added after the Biolog update (PR #149); D-tagatose_C Source
- H+ (s_0796) + Ala-Gln (s_4034) <-> H+ (s_0794) + Ala-Gln (s_4035) in the cytoplasm. Ala-Gln transport via proton symport, encoded by DAL5 [YJR152W] or PTR2 [YKR093W].
- H+ (s_0796) + Ala-Thr (s_4040) <-> H+ (s_0794) + Ala-Thr (s_4041) in the cytoplasm. Ala-Thr transport via proton symport (extracellular to cytosol), encoded by DAL5 [YJR152W] or PTR2 [YKR093W]. added after the Biolog update (PR #149); Ala-Thr_N Source
- H+ (s_0796) + Gly-Asn (s_4053) <-> H+ (s_0794) + Gly-Asn (s_4054) in the cytoplasm. Gly-Asn transport via proton symport (extracellular to cytosol), encoded by DAL5 [YJR152W] or PTR2 [YKR093W]. added after the Biolog update (PR #149); Gly-Asn_N Source
- glycerol 1-phosphate (s_4049) <-> glycerol 1-phosphate (s_4048) in the cytoplasm. glycerol 1-phosphate transport, no gene assigned. added after the Biolog update (PR #149); glycerol 1-phosphate_P Source
- H+ (s_0796) + O-phosphonatooxy-D-serine(2-) (s_4078) <-> H+ (s_0794) + O-phosphonatooxy-D-serine(2-) (s_4077) in the cytoplasm. D-O-Phosphoserine transport in/out via proton symport, no gene assigned.
- H+ (s_0796) + Ala-Glu (s_4037) <-> H+ (s_0794) + Ala-Glu (s_4038) in the cytoplasm. L-alanyl-L-glutamate transport in via proton symport, encoded by DAL5 [YJR152W] or PTR2 [YKR093W].
- H+ (s_0796) + L-cysteate (s_4139) <-> H+ (s_0794) + L-cysteate (s_4138) in the cytoplasm. L-Cysteate transport via proton symport, no gene assigned.
- H+ (s_0796) + 2-hydroxyethane-1-sulfonate (s_4116) <-> H+ (s_0794) + 2-hydroxyethane-1-sulfonate (s_4115) in the cytoplasm. 2-Hydroxyethanesulfonate transport via proton symport, no gene assigned.
- H+ (s_0796) + 3-oxalomalate(3-) (s_4137) <-> H+ (s_0794) + 3-oxalomalate(3-) (s_4136) in the cytoplasm. 3-Oxalomalate transport via proton symport, no gene assigned.
- H+ (s_0796) + Gly-Gln (s_4056) <-> H+ (s_0794) + Gly-Gln (s_4057) in the cytoplasm. Gly-Gln transport via proton symport, encoded by DAL5 [YJR152W] or PTR2 [YKR093W].
- H+ (s_0796) + N(alpha)-acetyl-L-methionine (s_4135) <-> H+ (s_0794) + N(alpha)-acetyl-L-methionine (s_4134) in the cytoplasm. N-Acetylmethionine transport via proton symport, no gene assigned.
- H+ (s_0796) + O(4)-phospho-L-tyrosine (s_4097) <-> H+ (s_0794) + O(4)-phospho-L-tyrosine (s_4096) in the cytoplasm. Phosphotyrosine transport via proton symport, no gene assigned.
- H+ (s_0796) + Ala-His (s_4050) <-> H+ (s_0794) + Ala-His (s_4051) in the cytoplasm. Ala-His transport via proton symport, encoded by DAL5 [YJR152W] or PTR2 [YKR093W].
- thymidine 3'-monophosphate (s_4045) <-> thymidine 3'-monophosphate (s_4044) in the cytoplasm. thymidine 3-monophosphate transport, no gene assigned. added after the Biolog update (PR #149); thymidine 3'-monophosphate_P Source
- thymidine 5'-monophosphate (s_4047) <-> thymidine 5'-monophosphate (s_4046) in the cytoplasm. thymidine 5-monophosphate transport, no gene assigned. added after the Biolog update (PR #149); thymidine 5'-monophosphate_P Source
- H+ (s_0796) + Gly-Glu (s_4059) <-> H+ (s_0794) + Gly-Glu (s_4060) in the cytoplasm. Gly-Glu transport via proton symport (extracellular to cytosol), encoded by DAL5 [YJR152W] or PTR2 [YKR093W]. added after the Biolog update (PR #149); Gly-Glu_N Source
- 2',3'-cyclic GMP (s_4095) <-> 2',3'-cyclic GMP (s_4094) in the cytoplasm. 23cGMP transport via diffusion (extracellular to periplasm), no gene assigned.
- H+ (s_0796) + 2-phospho-D-glyceric acid (s_4141) <-> 2-phospho-D-glyceric acid (s_0188) + H+ (s_0794) in the cytoplasm. D-Glycerate 2-phosphate transport in/out via proton symport, no gene assigned.
- H+ (s_0796) + 3-phosphonato-D-glycerate(3-) (s_4142) <-> 3-phosphonato-D-glycerate(3-) (s_0260) + H+ (s_0794) in the cytoplasm. 3-Phospho-D-glycerate transport in/out via proton symport, no gene assigned.
- D-glucose 1-phosphate (s_4145) <-> D-glucose 1-phosphate (s_0567) in the cytoplasm. D-glucose 1-phosphate transport via diffusion, no gene assigned.
- carbamoyl phosphate (s_4146) <-> carbamoyl phosphate (s_0455) in the cytoplasm. carbamoyl phosphate nuclear transport via diffusion, no gene assigned.
- H+ (s_0796) + Met-Ala (s_4143) <-> H+ (s_0794) + Met-Ala (s_4144) in the cytoplasm. Met-Ala transport via proton symport (extracellular to cytosol), encoded by DAL5 [YJR152W] or PTR2 [YKR093W]. added after the Biolog update (PR #149); Met-Ala_N Source
- H+ (s_0796) + 3-phospho-serine (s_4147) <-> 3-phospho-serine (s_0259) + H+ (s_0794) in the cytoplasm. O-Phospho-L-serine transport in via proton symport, no gene assigned.
- H+ (s_0796) + GMP (s_4148) <-> GMP (s_0782) + H+ (s_0794) in the cytoplasm. GMP transport via proton symport, no gene assigned.
- myo-inositol hexakisphosphate (s_4149) <-> myo-inositol hexakisphosphate (s_1158) in the cytoplasm. myo-inositol phosphate transport via diffusion (extracellular to periplasm), no gene assigned.
- D-glucose 6-phosphate (s_4150) <-> D-glucose 6-phosphate (s_0568) in the cytoplasm. D-glucose 6-phosphate transport, no gene assigned.
- UMP (s_4151) <-> UMP (s_1545) in the cytoplasm. UMP transport, no gene assigned.
- H+ (s_0796) + phosphoenolpyruvate (s_4152) <-> H+ (s_0794) + phosphoenolpyruvate (s_1360) in the cytoplasm. Phosphoenolpyruvate transport in via proton symport, no gene assigned.
- D-mannose 6-phosphate (s_4153) <-> D-mannose 6-phosphate (s_0574) in the cytoplasm. Mannose 6-phosphate transport via diffusion (extracellular to periplasm), no gene assigned.
- H+ (s_0796) + O-phosphoethanolamine (s_4154) <-> H+ (s_0794) + O-phosphoethanolamine (s_1239) in the cytoplasm. O-Phosphoryl-Ethanolamine transport in via proton symport, encoded by DNF2 [YDR093W].
- H+ (s_0796) + 6-phospho-D-gluconate (s_4155) <-> 6-phospho-D-gluconate (s_0340) + H+ (s_0794) in the cytoplasm. 6-Phospho-D-gluconate transport in/out via proton symport, no gene assigned.
- H+ (s_0796) + D-mannose 1-phosphate (s_4156) <-> D-mannose 1-phosphate (s_0573) + H+ (s_0794) in the cytoplasm. MAN1P transport in/out via proton symport, no gene assigned.
- 2 H+ (s_0796) + diphosphate (s_4157) <-> diphosphate (s_0633) + 2 H+ (s_0794) in the cytoplasm. Pyrophosphate transport in via proton symport, no gene assigned.
- choline phosphate (s_4158) <-> choline phosphate (s_0514) in the cytoplasm. Choline phosphate intracellular transport, no gene assigned. added after the Biolog update (PR #149); choline phosphate_P Source
- thiosulfate (s_4159) <-> thiosulfate (s_4113) in the cytoplasm. thiosulfate transport, no gene assigned.
- H+ (s_0796) + AMP (s_4160) <-> AMP (s_0423) + H+ (s_0794) in the cytoplasm. AMP transport in/out via proton symport, no gene assigned.
- 2',3'-cyclic AMP (s_4161) <-> 2',3'-cyclic AMP (s_0131) in the cytoplasm. 23cAMP transport via diffusion (extracellular to periplasm), no gene assigned.
- H+ (s_0796) + adenosine 2'-phosphate (s_4162) <-> adenosine 2'-phosphate (s_0389) + H+ (s_0794) in the cytoplasm. Adenosine- 2'-Monophosphate transport in via proton symport, no gene assigned.
- H+ (s_0796) + CMP (s_4163) <-> CMP (s_0526) + H+ (s_0794) in the cytoplasm. CMP transport in/out via proton symport, no gene assigned.
- D-Glucosamine (s_4164) <-> D-Glucosamine (s_3953) in the cytoplasm. D-glucosamine transport via diffusion (extracellular to periplasm), no gene assigned.
- 2-deoxy-D-ribose (s_4165) <-> 2-deoxy-D-ribose (s_0152) in the cytoplasm. 2-deoxy-D-ribose transport, encoded by HXT7 [YDR342C] or HXT4 [YHR092C]. added after the Biolog update (PR #149); 2-deoxy-D-ribose_C Source
- glycerone (s_4167) <-> glycerone (s_0771) in the cytoplasm. Dihydroxyacetone transport via facilitated diffusion, no gene assigned.
- H+ (s_0796) + Ala-Leu (s_4168) <-> H+ (s_0794) + Ala-Leu (s_4169) in the cytoplasm. Ala-Leu transport via proton symport (extracellular to cytosol), encoded by DAL5 [YJR152W] or PTR2 [YKR093W]. added after the Biolog update (PR #149); Ala-Leu_N Source
- H+ (s_0796) + Ala-Gly (s_4170) <-> H+ (s_0794) + Ala-Gly (s_4171) in the cytoplasm. L-alanylglycine transport via proton antiport, encoded by DAL5 [YJR152W] or PTR2 [YKR093W].
- N-acetyl-L-glutamate (s_4172) <-> N-acetyl-L-glutamate (s_4173) in the cytoplasm. N-acetyl-L-glutamate transport, no gene assigned. added after the Biolog update (PR #149); N-acetyl-L-glutamate_N Source
- H+ (s_0796) + lipoamide (s_4174) <-> H+ (s_0794) + lipoamide (s_4175) in the cytoplasm. Lipoamide transport via proton symport, no gene assigned.
- L-Methionine S-oxide (s_4176) <-> L-Methionine S-oxide (s_3837) in the cytoplasm. L-methionine S-oxide transport via diffusion (extracellular), no gene assigned.
- H+ (s_0796) + cysteamine (s_4074) <-> H+ (s_0794) + cysteamine (s_4073) in the cytoplasm. Cysteamine transport via proton antiport, no gene assigned.
- H+ (s_0796) + Ca(2+) (s_4199) <-> H+ (s_0794) + Ca(2+) (s_3880) in the cytoplasm. Ca(2+) transport, encoded by SMF1 [YOL122C]. added for BiomassUpdate (PR #174)
- chloride (s_4200) <-> chloride (s_3778) in the cytoplasm. chloride transport, encoded by BOR1 [YNL275W]. added for BiomassUpdate (PR #174)
- H+ (s_0796) + Cu2(+) (s_4201) <-> H+ (s_0794) + Cu2(+) (s_4019) in the cytoplasm. Cu2(+) transport, encoded by SMF1 [YOL122C]. added for BiomassUpdate (PR #174)
- H+ (s_0796) + Mn(2+) (s_4202) <-> H+ (s_0794) + Mn(2+) (s_3801) in the cytoplasm. Mn(2+) transport, encoded by ALR1 [YOL130W]. added for BiomassUpdate (PR #174)
- H+ (s_0796) + Zn(2+) (s_4203) <-> H+ (s_0794) + Zn(2+) (s_3822) in the cytoplasm. Zn(2+) transport, encoded by ZRT1 [YGL255W] or ZRT2 [YLR130C]. added for BiomassUpdate (PR #174)
- H+ (s_0796) + Mg(2+) (s_4204) <-> H+ (s_0794) + Mg(2+) (s_4013) in the cytoplasm. Mg(2+) transport, encoded by HIP1 [YGR191W] or ALR1 [YOL130W]. added for BiomassUpdate (PR #174)
- ethyl hexanoate (s_4221) <-> ethyl hexanoate (s_4226) in the cytoplasm. ethyl hexanoate transport, no gene assigned. added for FA ester pathways (PR #190)
- ethyl octanoate (s_4222) <-> ethyl octanoate (s_4227) in the cytoplasm. ethyl octanoate transport, no gene assigned. added for FA ester pathways (PR #190)
- ethyl butanoate (s_4223) <-> ethyl butanoate (s_4228) in the cytoplasm. ethyl butanoate transport, no gene assigned. added for FA ester pathways (PR #190)
- hexyl acetate (s_4224) -> hexyl acetate (s_4229) in the cytoplasm. hexyl acetate transport, no gene assigned. added for FA ester pathways (PR #190)
- ethyl decanoate (s_4225) -> ethyl decanoate (s_4230) in the cytoplasm. ethyl decanoate transport, no gene assigned. added for FA ester pathways (PR #190)
- propanal (s_4232) <-> propanal (s_4236) in the cytoplasm. propanal transport, cytosol, no gene assigned. added for FA ester pathways (PR #190)
- propanol (s_4233) <-> propanol (s_4237) in the cytoplasm. 1-propyl alcohol transport, cytosol, no gene assigned. added for FA ester pathways (PR #190)
- methional (s_4238) <-> methional (s_4242) in the cytoplasm. methional transport, cytosol, no gene assigned. added for FA ester pathways (PR #190)
- methionol (s_4239) <-> methionol (s_4243) in the cytoplasm. methionol transport, cytosol, no gene assigned. added for FA ester pathways (PR #190)
- (4-hydroxyphenyl)acetaldehyde (s_4244) <-> (4-hydroxyphenyl)acetaldehyde (s_4248) in the cytoplasm. (4-hydroxyphenyl)acetaldehyde transport, cytosol, no gene assigned. added for FA ester pathways (PR #190)
- tyrosol (s_4245) <-> tyrosol (s_4249) in the cytoplasm. tyrosol transport, cytosol, no gene assigned. added for FA ester pathways (PR #190)
- tyrosyl acetate (s_4254) -> tyrosyl acetate (s_4255) in the cytoplasm. tyrosyl acetate transport, no gene assigned. added for FA ester pathways (PR #190)
- methionyl acetate (s_4256) -> methionyl acetate (s_4257) in the cytoplasm. methionyl acetate transport, no gene assigned. added for FA ester pathways (PR #190)
- propyl acetate (s_4258) -> propyl acetate (s_4259) in the cytoplasm. propyl acetate transport, no gene assigned. added for FA ester pathways (PR #190)
- ethyl (2S)-lactate (s_4271) <-> ethyl (2S)-lactate (s_4270) in the cytoplasm. ethyl-(2S)-lactate transport, no gene assigned. Volatile esters and polyphosphate curation (PR #337)
- ethyl (2R)-lactate (s_4273) <-> ethyl (2R)-lactate (s_4272) in the cytoplasm. ethyl-(2R)-lactate transport, no gene assigned. Volatile esters and polyphosphate curation (PR #337)
- diethyl succinate (s_4274) <-> diethyl succinate (s_4275) in the cytoplasm. diethyl-succinate transport, no gene assigned. Volatile esters and polyphosphate curation (PR #337)
- monoethyl succinate (s_4276) <-> monoethyl succinate (s_4277) in the cytoplasm. monoethyl-succinate transport, no gene assigned. Volatile esters and polyphosphate curation (PR #337)
- ethyl benzoate (s_4278) <-> ethyl benzoate (s_4279) in the cytoplasm. ethyl-benzoate transport, no gene assigned. Volatile esters and polyphosphate curation (PR #337)
- ethyl pyruvate (s_4280) <-> ethyl pyruvate (s_4281) in the cytoplasm. ethyl-pyruvate transport, no gene assigned. Volatile esters and polyphosphate curation (PR #337)
- benzyl acetate (s_4288) <-> benzyl acetate (s_4289) in the cytoplasm. benzyl-acetate transport, no gene assigned. Volatile esters and polyphosphate curation (PR #337)
- ethyl isobutyrate (s_4286) <-> ethyl isobutyrate (s_4287) in the cytoplasm. ethyl-isobutyrate transport, no gene assigned. Volatile esters and polyphosphate curation (PR #337)
- ethyl 2-methylbutyrate (s_4283) <-> ethyl 2-methylbutyrate (s_4284) in the cytoplasm. ethyl-2-methylbutyrate transport, no gene assigned. Volatile esters and polyphosphate curation (PR #337)
- choline (s_0513) + H+ (s_0796) -> choline (s_0512) + H+ (s_0794) in the cytoplasm. choline transport, encoded by HNM1 [YGL077C].
- choline (s_0512) <-> choline (s_0513) in the cytoplasm. Protein PNS1 (pH nine-sensitive protein 1), encoded by PNS1 [YOR161C]. added after new annotation (PR #142)
- glycerol (s_0766) + H+ (s_0796) -> glycerol (s_0765) + H+ (s_0794) in the cytoplasm. glycerol transport, encoded by STL1 [YDR536W] or GUP1 [YGL084C] or GUP2 [YPL189W].
- glycerol (s_0765) -> glycerol (s_0766) in the cytoplasm. glycerol transport via channel, encoded by AQY3 [YFL054C] or FPS1 [YLL043W].